# Cyanoamino acid metabolism - Acinetobacter baumannii BJAB0715
KEGG pathway abab00460
Organism: Acinetobacter baumannii BJAB0715 (Prokaryotes > Bacteria > other Gammaproteobacteria > Acinetobacter)
Genes are placed on KEGG's reference pathway by orthology. The organism may not use every step.
Class: Metabolism > Metabolism of other amino acids

Reactions:
L-Asparagine => L-Aspartate. L-Asparagine + H2O <=> L-Aspartate + Ammonia (R00485, EC 3.5.1.1). Catalysed by L-asparaginase: BJAB0715_00463.
3-Cyano-L-alanine => gamma-Glutamyl-beta-cyanoalanine. 3-Cyano-L-alanine + L-Glutamate <=> gamma-Glutamyl-beta-cyanoalanine + H2O (R03970, EC 2.3.2.2). Catalysed by gamma-glutamyltranspeptidase / glutathione hydrolase: BJAB0715_00896.
3-Aminopropiononitrile => gamma-Glutamyl-beta-aminopropiononitrile. 3-Aminopropiononitrile + L-Glutamate <=> gamma-Glutamyl-beta-aminopropiononitrile + H2O (R03971, EC 2.3.2.2). Catalysed by gamma-glutamyltranspeptidase / glutathione hydrolase: BJAB0715_00896.
Glycine <=> L-Serine. 5,10-Methylenetetrahydrofolate + Glycine + H2O <=> Tetrahydrofolate + L-Serine (R00945, EC 2.1.2.1). Catalysed by glycine hydroxymethyltransferase: BJAB0715_02709.
